One subsystem of AGORA2 Staphylococcus aureus M0964, a genome-scale metabolic model of Staphylococcus aureus M0964, version 2.01: 3 reactions and 4 genes.

1. prephenate dehydrogenase, EC 1.3.1.12
   NAD+ + Prephenate → 3-(4-hydroxyphenyl)pyruvate + CO2 + NADH  (cytosol)
   Genes: 1169256.3.1261_15.peg

2. Tyrosine Transaminase, EC 2.6.1.1, 2.6.1.5, 2.6.1.57, 2.6.1.9
   2-Oxoglutarate + L-tyrosine ⇌ 3-(4-hydroxyphenyl)pyruvate + L-glutamate  (cytosol)
   Genes: 1169256.3.1893_21.peg or 1169256.3.646_17.peg

3. PrephenateNADP+ oxidoreductase(decarboxylating), EC 1.3.1.13
   NADP+ + Prephenate → 3-(4-hydroxyphenyl)pyruvate + CO2 + NADPH  (cytosol)
   Genes: WUM_RS10360

Subsystem: Tyrosine metabolism